One subsystem of PlantCoreMetabolism v1.3.0 (Toepfer-Lab/Anatomical_Constraints_C4), a genome-scale metabolic model of an organism or community that the file does not name: 4 reactions.

reaction | equation | compartment | EC | gene rule | PMID
1.2.1.2-RXN:NIL | NAD + Formate → CARBON-DIOXIDE + NADH | plastid | 1.2.1.2 | - | -
1.2.1.2-RXN:NIL | NAD + Formate → CARBON-DIOXIDE + NADH | mitochondrion | 1.2.1.2 | - | -
FORMATETHFLIG-RXN:Formate--tetrahydrofolate ligase | 0.4 H+ [plastid] + Formate [plastid] + Tetrahydrofolate [plastid] + 0.9 ATP [plastid] + 0.1 aATP [plastid] → 0.2 aADP [plastid] + 0.3 aPi [cytoplasm] + 0.7 Pi [cytoplasm] + 0.8 ADP [plastid] + 10-FORMYL-THF [plastid] | several | 6.3.4.3 | - | -
METHENYLTHFCYCLOHYDRO-RXN:Methenyltetrahydrofolate cyclohydrolase | 5-10-METHENYL-THF + H2O → H+ + 10-FORMYL-THF | cytoplasm | 3.5.4.9 | - | -

Subsystem: purinedegradationIII(anaerobic)